AGORA2 Pseudomonas fluorescens PfO 1: Lysine metabolism
Organism: Pseudomonas fluorescens PfO 1
20 reactions and 20 genes.
Reactions are grouped by the subsystem they have in other AGORA2 strains.

1. Delta1-piperideine-2-carboxylate reductase (1PPDCRx), EC 1.5.1.21
   L-pipecolic acid + NAD+ <=> 1-piperideine-2-carboxylate + H+ + NADH  (cytoplasm)
   Genes: g.353.peg.2578

2. Delta1-piperideine-2-carboxylate reductase (1PPDCRy), EC 1.5.1.21
   L-pipecolic acid + NADP+ <=> 1-piperideine-2-carboxylate + H+ + NADPH  (cytoplasm)
   Genes: g.353.peg.2578

3. 4-hydroxy-tetrahydrodipicolinate synthase (4HTHDS)
   L-Aspartate 4-semialdehyde + Pyruvate <=> 4-hydroxy-tetrahydrodipicolinate + H2O + H+  (cytoplasm)
   Genes: 205922.5.1394.peg

4. 4-hydroxy-tetrahydrodipicolinate reductase (4HTHDR)
   4-hydroxy-tetrahydrodipicolinate + H+ + NADH <=> H2O + NAD+ + 2,3,4,5-Tetrahydrodipicolinate  (cytoplasm)
   Genes: 205922.5.776.peg

5. tetrahydrodipicolinate succinylase (THDPS), EC 2.3.1.117
   H2O + Succinyl-CoA + 2,3,4,5-Tetrahydrodipicolinate => CoA + N-Succinyl-2-L-amino-6-oxoheptanedioate  (cytoplasm)
   Genes: 205922.5.1115.peg

6. succinyldiaminopimelate transaminase (SDPTA), EC 2.6.1.17
   2-Oxoglutarate + N-Succinyl-LL-2,6-diaminoheptanedioate <=> L-glutamate + N-Succinyl-2-L-amino-6-oxoheptanedioate  (cytoplasm)
   Genes: 205922.5.1120_10.peg

7. 5-aminopentanoate:2-oxoglutarate aminotransferase (APTNAT), EC 2.6.1.48
   5-Aminopentanoate + 2-Oxoglutarate <=> L-glutamate + 5-Oxopentanoate  (cytoplasm)

8. glutarate-semialdehyde:NAD+ oxidoreductase (OXPTNDH), EC 1.2.1.20
   H2O + NAD+ + 5-Oxopentanoate <=> Glutarate + 2 H+ + NADH  (cytoplasm)
   Genes: g.353.peg.3446

9. glutaryl-CoA synthetase (GLCOAS), EC 6.2.1.6
   ATP + CoA + Glutarate => ADP + glutaryl-CoA(5-) + phosphate  (cytoplasm)

10. Lysine biosynthesis AAA pathway 2/AcetylCoA to Lysine (ACCOALYS2)
   N2-Acetyl-L-aminoadipyl-delta-phosphate + NADPH => N2-Acetyl-L-aminoadipate semialdehyde + NADP+ + phosphate  (cytoplasm)
   Genes: g.353.peg.1913 or g.353.peg.5443

11. N-acetyl-L,L-diaminopimelate deacetylase (DAPDA), EC 3.5.1.47
   H2O + N6-Acetyl-LL-2,6-diaminoheptanedioate <=> LL-2,6-Diaminoheptanedioate + Acetate  (cytoplasm)
   Genes: 205922.5.3778_17.peg or 205922.5.5520_17.peg

12. diaminopimelate epimerase (DAPE), EC 5.1.1.7
   LL-2,6-Diaminoheptanedioate <=> meso-2,6-Diaminoheptanedioate  (cytoplasm)
   Genes: g.353.peg.5089

13. diaminopimelate decarboxylase (DAPDC), EC 4.1.1.20
   meso-2,6-Diaminoheptanedioate + H+ => CO2 + L-lysine  (cytoplasm)
   Genes: 205922.5.1346_22.peg or 205922.5.4188_22.peg or 205922.5.4716_22.peg or 205922.5.5694_22.peg

14. L-Lysine:oxygen 2-oxidoreductase (decarboxylating) (LYS2OX)
   L-lysine + O2 => 5-Aminopentanamide + CO2 + H2O  (cytoplasm)
   Genes: g.353.peg.3002

15. 5-Aminopentanamide amidohydrolase (APENTAMAH), EC 3.5.1.30
   5-Aminopentanamide + H2O => 5-Aminopentanoate + Ammonium  (cytoplasm)
   Genes: g.353.peg.3853 or g.353.peg.3853

16. lysine decarboxylase (LYSDC), EC 4.1.1.18
   H+ + L-lysine => 1,5-Diaminopentane + CO2  (cytoplasm)
   Genes: g.353.peg.1929

17. Cadaverine aminotranferase (DAPAT)
   1,5-Diaminopentane + 2-Oxoglutarate => L-glutamate + H2O + H+ + Piperideine  (cytoplasm)

18. Piperideine dehydrogenase (PPRDNDH), EC 1.5.1
   2 H2O + NAD+ + Piperideine => 5-Aminopentanoate + H+ + NADH  (cytoplasm)

19. L-pipecolate oxidase (1.5.3.7) (LPCOX)
   L-pipecolic acid + O2 => Hydrogen peroxide + H+ + 1-piperideine-6-carboxylate  (cytoplasm)
   Genes: g.353.peg.1425

20. succinyl-diaminopimelate desuccinylase (SDPDS), EC 3.5.1.18
   H2O + N-Succinyl-LL-2,6-diaminoheptanedioate => LL-2,6-Diaminoheptanedioate + Succinate  (cytoplasm)
   Genes: 205922.5.1109.peg

Genes: g.353.peg.2578, 205922.5.776.peg, 205922.5.1394.peg, g.353.peg.1913, g.353.peg.5443, g.353.peg.3853, 205922.5.3778_17.peg, 205922.5.5520_17.peg, 205922.5.1346_22.peg, 205922.5.4188_22.peg, 205922.5.4716_22.peg, 205922.5.5694_22.peg, g.353.peg.5089, g.353.peg.1425, g.353.peg.3002, g.353.peg.1929, g.353.peg.3446, 205922.5.1109.peg, 205922.5.1120_10.peg, 205922.5.1115.peg